# Fructose and mannose metabolism - Borreliella afzelii K78
KEGG pathway bafe00051
Organism: Borreliella afzelii K78 (Prokaryotes > Bacteria > Spirochaetota > Borreliella)
Projected from a reference pathway through KEGG orthologs, so not all of it need apply to this organism.
Class: Metabolism > Carbohydrate metabolism

GDP-Man biosynthesis, Fru-6P => GDP-Man (module M01000, partly present):
Step 1: D-Fructose 6-phosphate <=> D-Mannose 6-phosphate. D-Mannose 6-phosphate <=> D-Fructose 6-phosphate (R00772, EC 5.3.1.8). Catalysed by mannose-6-phosphate isomerase: manA (BAFK78_403).
Step 2: D-Mannose 6-phosphate <=> D-Mannose 1-phosphate (R01818, EC 5.4.2.8). Catalysed by phosphomannomutase: BAFK78_847.
Step 3: D-Mannose 1-phosphate => GDP-mannose. Reaction R00885. No gene is listed for this step.

Further reactions:
D-Fructose 6-phosphate => D-Fructose 1,6-bisphosphate. ATP + D-Fructose 6-phosphate <=> ADP + D-Fructose 1,6-bisphosphate (R00756, EC 2.7.1.11). Catalysed by 6-phosphofructokinase 1: pfk6 (BAFK78_738).
D-Fructose 6-phosphate <=> D-Fructose 1,6-bisphosphate. Diphosphate + D-Fructose 6-phosphate <=> Orthophosphate + D-Fructose 1,6-bisphosphate (R00764, EC 2.7.1.90). Catalysed by diphosphate-dependent phosphofructokinase: BAFK78_020.
D-Fructose 1,6-bisphosphate <=> D-Glyceraldehyde 3-phosphate. D-Fructose 1,6-bisphosphate <=> Glycerone phosphate + D-Glyceraldehyde 3-phosphate (R01068, EC 4.1.2.13). Catalysed by fructose-bisphosphate aldolase, class II: fbaA (BAFK78_443).
D-Glyceraldehyde 3-phosphate <=> Glycerone phosphate (R01015, EC 5.3.1.1). Catalysed by triosephosphate isomerase (TIM): tpiA (BAFK78_054).
D-Fructose 1-phosphate <=> Glycerone phosphate + D-Glyceraldehyde (R02568, EC 4.1.2.13). Catalysed by fructose-bisphosphate aldolase, class II: fbaA.
D-Fructose 1-phosphate => D-Fructose 1,6-bisphosphate. ATP + D-Fructose 1-phosphate <=> ADP + D-Fructose 1,6-bisphosphate (R13203, EC 2.7.1.56). Catalysed by 1-phosphofructokinase: pfkB (BAFK78_638).
D-Fructose => D-Fructose 1-phosphate. Protein N(pi)-phospho-L-histidine + D-Fructose <=> Protein histidine + D-Fructose 1-phosphate (R03232, EC 2.7.1.202). Catalysed by fructose PTS system EIIBC or EIIC component: fruA (BAFK78_404), fruA-1 (BAFK78_637).
